Reactions with no subsystem in Levilactobacillus spicheri (part 2 of 2)
Subsystem of Lactobacillus spicheri strain LP38 (Tjmoutinho/Lactobacillus), a genome-scale metabolic model of Levilactobacillus spicheri. It holds 276 reactions and 204 genes.

128. rxn06752 (rxn06752_c), EC 3.2.1.18
   H2O + GM2 <-> Neu5Ac + GA2  (cytosol)
   Genes: 216463_._3_._peg_._1054

129. rxn06394 (rxn06394_c), EC 3.2.1.18
   Neu5Ac + LacCer <-> H2O + GM3  (cytosol)
   Genes: 216463_._3_._peg_._1054

130. rxn03467 (rxn03467_c), EC 3.2.1.18
   H2O + GT1b <-> Neu5Ac + GD1b  (cytosol)
   Genes: 216463_._3_._peg_._1054

131. rxn06760 (rxn06760_c), EC 3.2.1.18
   Neu5Ac + GM1 <-> H2O + GD1a  (cytosol)
   Genes: 216463_._3_._peg_._1054

132. rxn03185 (rxn03185_c), EC 2.4.99.8
   CMP-N-acetylneuraminate + GD1a <-> CMP + H+ + GT1b  (cytosol)
   Genes: 216463_._3_._peg_._2474

133. rxn06759 (rxn06759_c), EC 2.4.99.8
   CMP-N-acetylneuraminate + GM1 <-> CMP + H+ + GD1b  (cytosol)
   Genes: 216463_._3_._peg_._2474

134. isohexadecanoyl-Diacylglycerol kinase (rxn10258_c), EC 2.7.1.107
   ATP + 1,2-Diisohexadecanoyl-sn-glycerol <-> ADP + 1,2-diisohexadecanoyl-sn-glycerol 3-phosphate  (cytosol)
   Genes: 216463_._3_._peg_._1179

135. isohexadecanoyl-phosphatidate cytidylyltransferase (rxn10225_c), EC 2.7.7.41
   CTP + 1,2-diisohexadecanoyl-sn-glycerol 3-phosphate <-> PPi + H+ + CDP-1,2-diisohexadecanoylglycerol  (cytosol)
   Genes: 216463_._3_._peg_._1235

136. fatty-acid--CoA ligase (hexadecenoate), peroxisomal (rxn09450_c)
   ATP + CoA + hexadecenoate -> PPi + AMP + Hexadecenoyl-CoA  (cytosol)
   Genes: 216463_._3_._peg_._2361

137. Maltodextrin glucosidase (dextrin) (rxn09989_c)
   5 H2O + Dextrin -> 6 D-Glucose  (cytosol)
   Genes: 216463_._3_._peg_._530 or 216463_._3_._peg_._847

138. UDPglucosamine 4-epimerase (rxn02737_c), EC 5.1.3.16
   UDP-glucosamine <-> UDP-galactosamine  (cytosol)
   Genes: 216463_._3_._peg_._992

139. Arbutin 6-phosphate glucohydrolase (rxn08025_c), EC 3.2.1.86
   H2O + Arbutin-6P <-> D-glucose-6-phosphate + Quinol  (cytosol)
   Genes: 216463_._3_._peg_._240

140. trehalose 6-phosphate:phosphate b-D-glucosyltransferase (rxn04020_c), EC 2.4.1.216
   Phosphate + Trehalose 6-phosphate <-> D-glucose-6-phosphate + beta-D-Glucose 1-phosphate  (cytosol)
   Genes: 216463_._3_._peg_._1375

141. 6-phospho-beta-glucosidase (rxn09992_c)
   H2O + Salicin-6P -> D-glucose-6-phosphate + Saligenin  (cytosol)
   Genes: 216463_._3_._peg_._240

142. ATP:erythritol 4-phosphotransferase (rxn01754_c), EC 2.7.1.27
   ATP + Phycite <-> ADP + D-Erythritol 4-phosphate  (cytosol)
   Genes: 216463_._3_._peg_._2025 or 216463_._3_._peg_._2393

143. rxn04132 (rxn04132_c)
   H2O + 5-Hydroxyisourate -> CO2 + H+ + (R)-Allantoin  (cytosol)

144. L-Lactate dehydrogenase (menaquinone) (rxn08793_c), EC 1.1.2.3
   L-Lactate + Menaquinone 8 -> Pyruvate + Menaquinol 8  (cytosol)
   Genes: 216463_._3_._peg_._193 or 216463_._3_._peg_._2432

145. ATP:viomycin O-phosphotransferase (rxn02576_c), EC 2.7.1.103
   ATP + Viomycin <-> ADP + H+ + O-Phosphoviomycin  (cytosol)
   Genes: 216463_._3_._peg_._1179

146. anteisopentadecanoyl-Diacylglycerol kinase (rxn10257_c), EC 2.7.1.107
   ATP + 1,2-Dianteisopentadecanoyl-sn-glycerol <-> ADP + 1,2-dianteisopentadecanoyl-sn-glycerol 3-phosphate  (cytosol)
   Genes: 216463_._3_._peg_._1179

147. anteisopentadecanoyl-phosphatidate cytidylyltransferase (rxn10224_c), EC 2.7.7.41
   CTP + 1,2-dianteisopentadecanoyl-sn-glycerol 3-phosphate <-> PPi + H+ + CDP-1,2-dianteisopentadecanoylglycerol  (cytosol)
   Genes: 216463_._3_._peg_._1235

148. anteisopentadecanoyl-lipoteichoic acid synthesis (n=24), linked, unsubstituted (rxn10296_c), EC 2.7.8.12
   24 CDPglycerol + Diglucosyl-1,2 dianteisopentadecanoylglycerol <-> 24 CMP + 24 H+ + Anteisopentadecanoyllipoteichoic acid (n=24), linked, unsubstituted  (cytosol)
   Genes: 216463_._3_._peg_._1188

149. anteisopentadecanoyl-lipoteichoic acid synthesis (n=24), linked, glucose substituted (rxn10305_c), EC 2.4.1.52
   24 UDP-glucose + Anteisopentadecanoyllipoteichoic acid (n=24), linked, unsubstituted <-> 24 UDP + Anteisopentadecanoyllipoteichoic acid (n=24), linked, glucose substituted  (cytosol)
   Genes: 216463_._3_._peg_._1418

150. anteisopentadecanoyl-lipoteichoic acid synthesis (n=24), unlinked, D-alanine substituted (rxn10323_c)
   24 ATP + 24 D-Alanine + Anteisopentadecanoyllipoteichoic acid (n=24), linked, unsubstituted -> 24 PPi + 24 AMP + 47 H+ + Anteisopentadecanoyllipoteichoic acid (n=24), linked, D-alanine substituted  (cytosol)
   Genes: 216463_._3_._peg_._1214

151. ATP:protein-L-histidine N(pi)-phosphotransferase (rxn06197_c), EC 2.7.13.1
   ATP + Protein histidine <-> ADP + H+ + Protein N-pros-phosphohistidine  (cytosol)
   Genes: 216463_._3_._peg_._1710 or 216463_._3_._peg_._2406 or 216463_._3_._peg_._2707

152. L-Serine hydro-lyase (adding homocysteine) (rxn03380_c), EC 4.2.1.22
   L-Serine + Selenohomocysteine <-> H2O + Selenocystathionine  (cytosol)
   Genes: 216463_._3_._peg_._863

153. FACOAL140(ISO) (rxn05247_c), EC 6.2.1.3
   ATP + CoA + fa1 -> PPi + AMP + fa1coa  (cytosol)
   Genes: 216463_._3_._peg_._2361

154. rxn06750 (rxn06750_c), EC 2.4.99.8
   CMP-N-acetylneuraminate + GM2 <-> CMP + H+ + GD2  (cytosol)
   Genes: 216463_._3_._peg_._2474

155. PPTT (rxn03892_c), EC 2.5.1.-, 2.5.1.33
   Isopentenyldiphosphate + pendp -> PPi + H+ + all-trans-Hexaprenyl diphosphate  (cytosol)
   Genes: 216463_._3_._peg_._1808

156. trans-hexaprenyltranstransferase (rxn03891_c), EC 2.5.1.-, 2.5.1.30
   Isopentenyldiphosphate + all-trans-Hexaprenyl diphosphate -> PPi + H+ + all-trans-Heptaprenyl diphosphate  (cytosol)
   Genes: 216463_._3_._peg_._1808

157. rxn12008 (rxn12008_c), EC 2.5.1.-
   Isopentenyldiphosphate + all-trans-Heptaprenyl diphosphate -> PPi + H+ + Farnesylfarnesylgeraniol  (cytosol)

158. [Protein]-L-serine epimerase (rxn06870_c), EC 5.1.1.16
   Protein serine <-> [Protein]-D-serine  (cytosol)
   Genes: 216463_._3_._peg_._1683 or 216463_._3_._peg_._550

159. ADP:D-ribose-5-phosphate adenylyltransferase (rxn00773_c), EC 2.7.7.35
   ADP + ribose-5-phosphate <-> Phosphate + ADPribose  (cytosol)
   Genes: 216463_._3_._peg_._1874

160. FACOAL170(ISO) (rxn05252_c), EC 6.2.1.3
   ATP + CoA + fa11 -> PPi + AMP + fa11coa  (cytosol)
   Genes: 216463_._3_._peg_._2361

161. isopentadecanoyl-lipoteichoic acid synthesis (n=24), linked, unsubstituted (rxn10295_c), EC 2.7.8.12
   24 CDPglycerol + Diglucosyl-1,2 diisopentadecanoylglycerol <-> 24 CMP + 24 H+ + Isopentadecanoyllipoteichoic acid (n=24), linked, unsubstituted  (cytosol)
   Genes: 216463_._3_._peg_._1188

162. isopentadecanoyl-lipoteichoic acid synthesis (n=24), linked, glucose substituted (rxn10304_c), EC 2.4.1.52
   24 UDP-glucose + Isopentadecanoyllipoteichoic acid (n=24), linked, unsubstituted <-> 24 UDP + Isopentadecanoyllipoteichoic acid (n=24), linked, glucose substituted  (cytosol)
   Genes: 216463_._3_._peg_._1418

163. isopentadecanoyl-lipoteichoic acid synthesis (n=24), unlinked, D-alanine substituted (rxn10322_c)
   24 ATP + 24 D-Alanine + Isopentadecanoyllipoteichoic acid (n=24), linked, unsubstituted -> 24 PPi + 24 AMP + 48 H+ + Isopentadecanoyllipoteichoic acid (n=24), linked, D-alanine substituted  (cytosol)
   Genes: 216463_._3_._peg_._1214

164. CMP-N-acetylneuraminate:alpha-N-acetylneuraminyl-2,3-beta-D-galactoside alpha-2,8-N-acetylneuraminyltransferase (rxn06728_c), EC 2.4.99.8
   CMP-N-acetylneuraminate + alpha-N-Acetylneuraminyl-2,3-beta-D-galactosyl-R <-> CMP + H+ + alpha-N-Acetylneuraminyl-2,8-alpha-N-acetylneuraminyl-2,3-beta-D- galactosyl-R  (cytosol)
   Genes: 216463_._3_._peg_._2474

165. Lysolecithin 2,3-acylmutase (rxn02391_c), EC 5.4.1.1
   3-Lysolecithin <-> 2-Lysolecithin  (cytosol)
   Genes: 216463_._3_._peg_._161

166. FACOAL150(ISO) (rxn05249_c), EC 6.2.1.3
   ATP + CoA + fa3 -> PPi + AMP + fa3coa  (cytosol)
   Genes: 216463_._3_._peg_._2361

167. CoA,glutathione:NADP+ oxidoreductase (disulfide-forming) (rxn03980_c), EC 1.8.1.10
   NADP + CoA + GSH <-> NADPH + CoA-glutathione  (cytosol)
   Genes: 216463_._3_._peg_._1504

168. 3-Hydroxy-2-methylpropanoate:NAD+ oxidoreductase (rxn01480_c), EC 1.1.1.31
   NAD + 3-Hydroxyisobutyrate <-> NADH + H+ + 3-Oxo-2-methylpropanoate  (cytosol)
   Genes: 216463_._3_._peg_._22 or 216463_._3_._peg_._499

169. Dihydrolipoamide:NAD+ oxidoreductase (rxn01241_c), EC 1.8.1.4
   NAD + Dihydrolipoamide <-> NADH + H+ + Lipoamide  (cytosol)
   Genes: 216463_._3_._peg_._1300

170. diacylglycerol kinase (n-C12:0) (rxn08294_c), EC 2.7.1.107
   ATP + 1,2-Diacyl-sn-glycerol didodecanoyl <-> ADP + 1,2-didodecanoyl-sn-glycerol 3-phosphate  (cytosol)
   Genes: 216463_._3_._peg_._1179

171. CDP-diacylglycerol synthetase (n-C12:0) (rxn08306_c), EC 2.7.7.41
   CTP + 1,2-didodecanoyl-sn-glycerol 3-phosphate <-> PPi + H+ + CDP-1,2-didodecanoylglycerol  (cytosol)
   Genes: 216463_._3_._peg_._1235

172. 6-phospho-beta-D-glucosyl-(1->4)-D-glucose 6-phosphoglucohydrolase (rxn00608_c), EC 3.2.1.86
   H2O + cellobiose 6-phoshate -> D-Glucose + D-glucose-6-phosphate  (cytosol)
   Genes: 216463_._3_._peg_._240 or 216463_._3_._peg_._240

173. myristoyl-lipoteichoic acid synthesis (n=24), linked, unsubstituted (rxn10290_c), EC 2.7.8.12
   24 CDPglycerol + Diglucosyl-1,2 dimyristoylglycerol <-> 24 CMP + 24 H+ + Myristoyllipoteichoic acid (n=24), linked, unsubstituted  (cytosol)
   Genes: 216463_._3_._peg_._1188

174. myristoyl-lipoteichoic acid synthesis (n=24), unlinked, D-alanine substituted (rxn10317_c)
   24 ATP + 24 D-Alanine + Myristoyllipoteichoic acid (n=24), linked, unsubstituted -> 24 PPi + 24 AMP + 50 H+ + Myristoyllipoteichoic acid (n=24), linked, D-alanine substituted  (cytosol)
   Genes: 216463_._3_._peg_._1214

175. myristoyl-lipoteichoic acid synthesis (n=24), linked, glucose substituted (rxn10299_c), EC 2.4.1.52
   24 UDP-glucose + Myristoyllipoteichoic acid (n=24), linked, unsubstituted <-> 24 UDP + Myristoyllipoteichoic acid (n=24), linked, glucose substituted  (cytosol)
   Genes: 216463_._3_._peg_._1418

176. Undecaprenyl-diphospho-N-acetylmuramoyl-(N-acetylglucosamine)- (rxn03409_c), EC 6.3.1.2
   ATP + NH3 + Undecaprenyl-diphospho-N-acetylmuramoyl--N-acetylglucosamine-L-ala-D-glu-meso-2-6-diaminopimeloyl-D-ala-D-ala -> ADP + Phosphate + H+ + Undecaprenyl-diphospho-N-acetylmuramoyl-(N-acetylglucosamine)-L-alanyl-D-glutaminyl-meso-2,6-diaminopimeloyl-D-alanyl-D-alanine  (cytosol)
   Genes: 216463_._3_._peg_._2488

177. CDP-glycerol:poly(glycerophosphate) glycerophosphotransferase (rxn10192_c), EC 2.7.8.12
   45 CDPglycerol + N-Acetyl-beta-D-mannosaminyl-1,4-N-acetyl-D- glucosaminyldiphosphoundecaprenol <-> 45 CMP + 45 H+ + Prenol-45n teichoic acid  (cytosol)
   Genes: 216463_._3_._peg_._1188 and 216463_._3_._peg_._1190

178. Poly(glycerol-phosphate) alpha-glucosyltransferase (rxn10193_c), EC 2.4.1.52
   45 UDP-glucose + Prenol-45n teichoic acid <-> 45 UDP + Prenol-45n teichoic acid-glucose substituted  (cytosol)
   Genes: 216463_._3_._peg_._1418

179. D-alanine-poly(phosphoribitol) ligase (rxn10191_c), EC 6.1.1.13
   45 ATP + 45 D-Alanine + Prenol-45n teichoic acid -> 45 PPi + 45 AMP + 90 H+ + Prenol-45n teichoic acid-alanine substituted  (cytosol)
   Genes: 216463_._3_._peg_._1214 and 216463_._3_._peg_._1216 and 216463_._3_._peg_._1217

180. adenylate kinase (Inorganic triphosphate) (rxn10052_c)
   AMP + Triphosphate <-> ADP + PPi  (cytosol)
   Genes: 216463_._3_._peg_._1583

181. rxn04133 (rxn04133_c)
   H2O + 5-Hydroxyisourate -> CO2 + H+ + Allantoin  (cytosol)

182. palmitoyl-lipoteichoic acid synthesis (n=24), linked, unsubstituted (rxn10289_c), EC 2.7.8.12
   24 CDPglycerol + Diglucosyl-1,2 dipalmitoylglycerol <-> 24 CMP + 24 H+ + Palmitoyllipoteichoic acid (n=24), linked, unsubstituted  (cytosol)
   Genes: 216463_._3_._peg_._1188

183. palmitoyl-lipoteichoic acid synthesis (n=24), linked, glucose substituted (rxn10298_c), EC 2.4.1.52
   24 UDP-glucose + Palmitoyllipoteichoic acid (n=24), linked, unsubstituted <-> 24 UDP + Palmitoyllipoteichoic acid (n=24), linked, glucose substituted  (cytosol)
   Genes: 216463_._3_._peg_._1418

184. palmitoyl-lipoteichoic acid synthesis (n=24), unlinked, D-alanine substituted (rxn10316_c)
   24 ATP + 24 D-Alanine + Palmitoyllipoteichoic acid (n=24), linked, unsubstituted -> 24 PPi + 24 AMP + 48 H+ + Palmitoyllipoteichoic acid (n=24), linked, D-alanine substituted  (cytosol)
   Genes: 216463_._3_._peg_._1214

185. hydrogen peroxide reductase (thioredoxin) (rxn09296_c), EC 1.11.1.-
   H2O2 + trdrd -> 2 H2O + trdox  (cytosol)
   Genes: Thioredoxin or Thioredoxin

186. isotetradecanoyl-Diacylglycerol kinase (rxn10255_c), EC 2.7.1.107
   ATP + 1,2-Diisotetradecanoyl-sn-glycerol <-> ADP + 1,2-diisotetradecanoyl-sn-glycerol 3-phosphate  (cytosol)
   Genes: 216463_._3_._peg_._1179

187. isotetradecanoyl-phosphatidate cytidylyltransferase (rxn10222_c), EC 2.7.7.41
   CTP + 1,2-diisotetradecanoyl-sn-glycerol 3-phosphate <-> PPi + H+ + CDP-1,2-diisotetradecanoylglycerol  (cytosol)
   Genes: 216463_._3_._peg_._1235

188. fatty-acid--CoA ligase (octadecenoate) (rxn09448_c)
   ATP + CoA + octadecenoate -> PPi + AMP + Octadecenoyl-CoA  (cytosol)
   Genes: 216463_._3_._peg_._2361

189. diacylglycerol kinase (n-C14:0) (rxn08295_c), EC 2.7.1.107
   ATP + 1,2-Diacyl-sn-glycerol ditetradecanoyl <-> ADP + 1,2-ditetradecanoyl-sn-glycerol 3-phosphate  (cytosol)
   Genes: 216463_._3_._peg_._1179

190. CDP-diacylglycerol synthetase (n-C14:0) (rxn08307_c), EC 2.7.7.41
   CTP + 1,2-ditetradecanoyl-sn-glycerol 3-phosphate <-> PPi + H+ + CDP-1,2-ditetradecanoylglycerol  (cytosol)
   Genes: 216463_._3_._peg_._1235

191. diacylglycerol kinase (n-C16:1) (rxn08298_c), EC 2.7.1.107
   ATP + 1,2-Diacyl-sn-glycerol dihexadec-9-enoyl <-> ADP + 1,2-dihexadec-9-enoyl-sn-glycerol 3-phosphate  (cytosol)
   Genes: 216463_._3_._peg_._1179

192. CDP-diacylglycerol synthetase (n-C16:1) (rxn08310_c), EC 2.7.7.41
   CTP + 1,2-dihexadec-9-enoyl-sn-glycerol 3-phosphate <-> PPi + H+ + CDP-1,2-dihexadec-9-enoylglycerol  (cytosol)
   Genes: 216463_._3_._peg_._1235

193. TECA4S (rxn10197_c)
   H2O + 30 UDP-glucose + 30 UDP-N-acetyl-D-galactosamine -> 30 UDP + 30 H+ + 30 UMP + tcam  (cytosol)

194. (S)-2-methylbutanoyl-CoA:oxygen 2,3-oxidoreductase (rxn02268_c), EC 1.3.99.2
   2 H2O + 2 Tiglyl-CoA -> O2 + 2 2-Methylbutyryl-CoA  (cytosol)

195. 2-methylbutanoyl-CoA:[acyl-carrier-protein] transferase (rxn05358_c), EC 2.3.1.0
   2-Methylbutyryl-CoA + ACP -> CoA + H+ + 2-methylbutyryl-ACP  (cytosol)

196. 4-methyl-3-oxo-hexanoyl-ACP:malonyl-[acyl-carrier-protein] C-acyltransferase (decarboxylating) (rxn05359_c), EC 2.3.1.0
   Malonyl-acyl-carrierprotein- + 2-methylbutyryl-ACP -> CO2 + ACP + 4-methyl-3-oxo-hexanoyl-ACP  (cytosol)

197. Fatty acid biosynthesis (n-C18:0) (rxn10954_c)
   8 H2O + 16 NADP + 7 CO2 + 7 ACP + Octadecanoyl-ACP -> 16 NADPH + 15 H+ + Acetoacetyl-ACP + 7 Malonyl-acyl-carrierprotein-  (cytosol)

198. 8-methyl-decanoyl-ACP:malonyl-[acyl-carrier-protein] C-acyltransferase (decarboxylating) (rxn05371_c), EC 2.3.1.0
   Malonyl-acyl-carrierprotein- + 8-methyl-decanoyl-ACP -> CO2 + ACP + 10-methyl-3-oxo-dodecanoyl-ACP  (cytosol)

199. 3-methylbutanoyl-CoA:[acyl-carrier-protein] transferase (rxn05383_c), EC 2.3.1.0
   Isovaleryl-CoA + ACP -> CoA + H+ + isovaleryl-ACP  (cytosol)

200. 3-methylbutanoyl-ACP:malonyl-[acyl-carrier-protein] C-acyltransferase (decarboxylating) (rxn05384_c), EC 2.3.1.0
   Malonyl-acyl-carrierprotein- + isovaleryl-ACP -> CO2 + ACP + 5-methyl-3-oxo-hexanoyl-ACP  (cytosol)

201. 5-methyl-3-oxo-hexanoyl-ACP:NADP+ oxidoreductase (rxn05385_c), EC 1.1.1.0
   NADPH + H+ + 5-methyl-3-oxo-hexanoyl-ACP -> NADP + 5-methyl-3-hydroxy-hexanoyl-ACP  (cytosol)

202. 5-methyl-3-hydroxy-hexanoyl-ACP hydro-lyase (rxn05386_c), EC 4.2.1.0
   5-methyl-3-hydroxy-hexanoyl-ACP -> H2O + 5-methyl-trans-hex-2-enoyl-ACP  (cytosol)

203. 5-methyl-trans-hex-2-enoyl-ACP:NAD+ oxidoreductase (A-specific) (rxn05439_c), EC 1.3.1.0
   NADH + H+ + 5-methyl-trans-hex-2-enoyl-ACP -> NAD + 5-methyl-hexanoyl-ACP  (cytosol)

204. 5-methyl-hexanoyl-ACP:malonyl-[acyl-carrier-protein] C-acyltransferase (decarboxylating) (rxn05388_c), EC 2.3.1.0
   Malonyl-acyl-carrierprotein- + 5-methyl-hexanoyl-ACP -> CO2 + ACP + 7-methyl-3-oxo-octanoyl-ACP  (cytosol)

205. 7-methyl-3-oxo-octanoyl-ACP:NADP+ oxidoreductase (rxn05389_c), EC 1.1.1.0
   NADPH + H+ + 7-methyl-3-oxo-octanoyl-ACP -> NADP + 7-methyl-3-hydroxy-octanoyl-ACP  (cytosol)

206. 7-methyl-3-hydroxy-octanoyl-ACP hydro-lyase (rxn05390_c), EC 4.2.1.0
   7-methyl-3-hydroxy-octanoyl-ACP -> H2O + 7-methyl-trans-oct-2-enoyl-ACP  (cytosol)

207. 7-methyl-trans-oct-2-enoyl-ACP:NAD+ oxidoreductase (A-specific) (rxn05440_c), EC 1.3.1.0
   NADH + H+ + 7-methyl-trans-oct-2-enoyl-ACP -> NAD + 7-methyl-octanoyl-ACP  (cytosol)

208. 7-methyl-octanoyl-ACP:malonyl-[acyl-carrier-protein] C-acyltransferase (decarboxylating) (rxn05392_c), EC 2.3.1.0
   Malonyl-acyl-carrierprotein- + 7-methyl-octanoyl-ACP -> CO2 + ACP + 9-methyl-3-oxo-decanoyl-ACP  (cytosol)

209. 9-methyl-3-oxo-decanoyl-ACP:NADP+ oxidoreductase (rxn05393_c), EC 1.1.1.0
   NADPH + H+ + 9-methyl-3-oxo-decanoyl-ACP -> NADP + 9-methyl-3-hydroxy-decanoyl-ACP  (cytosol)

210. 9-methyl-3-hydroxy-decanoyl-ACP hydro-lyase (rxn05394_c), EC 4.2.1.0
   9-methyl-3-hydroxy-decanoyl-ACP -> H2O + 9-methyl-trans-dec-2-enoyl-ACP  (cytosol)

211. 9-methyl-trans-dec-2-enoyl-ACP:NAD+ oxidoreductase (A-specific) (rxn05441_c), EC 1.3.1.0
   NADH + H+ + 9-methyl-trans-dec-2-enoyl-ACP -> NAD + 9-methyl-decanoyl-ACP  (cytosol)

212. 9-methyl-decanoyl-ACP:malonyl-[acyl-carrier-protein] C-acyltransferase (decarboxylating) (rxn05396_c), EC 2.3.1.0
   Malonyl-acyl-carrierprotein- + 9-methyl-decanoyl-ACP -> CO2 + ACP + 11-methyl-3-oxo-dodecanoyl-ACP  (cytosol)

213. 11-methyl-3-oxo-dodecanoyl-ACP:NADP+ oxidoreductase (rxn05397_c), EC 1.1.1.0
   NADPH + H+ + 11-methyl-3-oxo-dodecanoyl-ACP -> NADP + 11-methyl-3-hydroxy-dodecanoyl-ACP  (cytosol)

214. 11-methyl-3-hydroxy-dodecanoyl-ACP hydro-lyase (rxn05398_c), EC 4.2.1.0
   11-methyl-3-hydroxy-dodecanoyl-ACP -> H2O + 11-methyl-trans-dodec-2-enoyl-ACP  (cytosol)

215. 11-methyl-trans-dodec-2-enoyl-ACP:NAD+ oxidoreductase (A-specific) (rxn05442_c), EC 1.3.1.0
   NADH + H+ + 11-methyl-trans-dodec-2-enoyl-ACP -> NAD + 11-methyl-dodecanoyl-ACP  (cytosol)

216. 11-methyl-dodecanoyl-ACP:malonyl-[acyl-carrier-protein] C-acyltransferase (decarboxylating) (rxn05400_c), EC 2.3.1.0
   Malonyl-acyl-carrierprotein- + 11-methyl-dodecanoyl-ACP -> CO2 + ACP + 13-methyl-3-oxo-tetra-decanoyl-ACP  (cytosol)

217. 13-methyl-3-oxo-tetra-decanoyl-ACP:NADP+ oxidoreductase (rxn05401_c), EC 1.1.1.0
   NADPH + H+ + 13-methyl-3-oxo-tetra-decanoyl-ACP -> NADP + 13-methyl-3-hydroxy-tetra-decanoyl-ACP  (cytosol)

218. 13-methyl-3-hydroxy-tetra-decanoyl-ACP hydro-lyase (rxn05402_c), EC 4.2.1.0
   13-methyl-3-hydroxy-tetra-decanoyl-ACP -> H2O + 13-methyl-trans-tetra-dec-2-enoyl-ACP  (cytosol)

219. 13-methyl-trans-tetra-dec-2-enoyl-ACP:NAD+ oxidoreductase (A-specific) (rxn05443_c), EC 1.3.1.0
   NADH + H+ + 13-methyl-trans-tetra-dec-2-enoyl-ACP -> NAD + 13-methyl-tetra-decanoyl-ACP  (cytosol)

220. 13-methyl-tetra-decanoyl-ACP:malonyl-[acyl-carrier-protein] C-acyltransferase (decarboxylating) (rxn05404_c), EC 2.3.1.0
   Malonyl-acyl-carrierprotein- + 13-methyl-tetra-decanoyl-ACP -> CO2 + ACP + 15-methyl-3-oxo-hexa-decanoyl-ACP  (cytosol)

221. 15-methyl-3-oxo-hexa-decanoyl-ACP:NADP+ oxidoreductase (rxn05405_c), EC 1.1.1.0
   NADPH + H+ + 15-methyl-3-oxo-hexa-decanoyl-ACP -> NADP + 15-methyl-3-hydroxy-hexa-decanoyl-ACP  (cytosol)

222. 15-methyl-3-hydroxy-hexa-decanoyl-ACP hydro-lyase (rxn05406_c), EC 4.2.1.0
   15-methyl-3-hydroxy-hexa-decanoyl-ACP -> H2O + 15-methyl-trans-hexa-dec-2-enoyl-ACP  (cytosol)

223. 15-methyl-trans-hexa-dec-2-enoyl-ACP:NAD+ oxidoreductase (A-specific) (rxn05444_c), EC 1.3.1.0
   NADH + H+ + 15-methyl-trans-hexa-dec-2-enoyl-ACP -> NAD + 15-methyl-hexa-decanoyl-ACP  (cytosol)

224. 15-methyl-hexa-decanoyl-ACP:[acyl-carrier-protein] transferase (rxn05454_c), EC 2.3.1.0
   CoA + 2 H+ + 15-methyl-hexa-decanoyl-ACP -> fa11coa + ACP  (cytosol)

225. 10-methyl-3-oxo-dodecanoyl-ACP:NADP+ oxidoreductase (rxn05372_c), EC 1.1.1.0
   NADPH + H+ + 10-methyl-3-oxo-dodecanoyl-ACP -> NADP + 10-methyl-3-hydroxy-dodecanoyl-ACP  (cytosol)

226. 10-methyl-3-hydroxy-dodecanoyl-ACP hydro-lyase (rxn05373_c), EC 4.2.1.0
   10-methyl-3-hydroxy-dodecanoyl-ACP -> H2O + 10-methyl-trans-dodec-2-enoyl-ACP  (cytosol)

227. 10-methyl-trans-dodec-2-enoyl-ACP:NAD+ oxidoreductase (A-specific) (rxn05436_c), EC 1.3.1.0
   NADH + H+ + 10-methyl-trans-dodec-2-enoyl-ACP -> NAD + 10-methyl-dodecanoyl-ACP  (cytosol)

228. 10-methyl-dodecanoyl-ACP:malonyl-[acyl-carrier-protein] C-acyltransferase (decarboxylating) (rxn05375_c), EC 2.3.1.0
   Malonyl-acyl-carrierprotein- + 10-methyl-dodecanoyl-ACP -> CO2 + ACP + 12-methyl-3-oxo-tetra-decanoyl-ACP  (cytosol)

229. 12-methyl-3-oxo-tetra-decanoyl-ACP:NADP+ oxidoreductase (rxn05376_c), EC 1.1.1.0
   NADPH + H+ + 12-methyl-3-oxo-tetra-decanoyl-ACP -> NADP + 12-methyl-3-hydroxy-tetra-decanoyl-ACP  (cytosol)

230. 12-methyl-3-hydroxy-tetra-decanoyl-ACP hydro-lyase (rxn05377_c), EC 4.2.1.0
   12-methyl-3-hydroxy-tetra-decanoyl-ACP -> H2O + 12-methyl-trans-tetra-dec-2-enoyl-ACP  (cytosol)

231. 12-methyl-trans-tetra-dec-2-enoyl-ACP:NAD+ oxidoreductase (A-specific) (rxn05437_c), EC 1.3.1.0
   NADH + H+ + 12-methyl-trans-tetra-dec-2-enoyl-ACP -> NAD + 12-methyl-tetra-decanoyl-ACP  (cytosol)

232. 12-methyl-tetra-decanoyl-ACP:malonyl-[acyl-carrier-protein] C-acyltransferase (decarboxylating) (rxn05379_c), EC 2.3.1.0
   Malonyl-acyl-carrierprotein- + 12-methyl-tetra-decanoyl-ACP -> CO2 + ACP + 14-methyl-3-oxo-hexa-decanoyl-ACP  (cytosol)

233. 14-methyl-3-oxo-hexa-decanoyl-ACP:NADP+ oxidoreductase (rxn05380_c), EC 1.1.1.0
   NADPH + H+ + 14-methyl-3-oxo-hexa-decanoyl-ACP -> NADP + 14-methyl-3-hydroxy-hexa-decanoyl-ACP  (cytosol)

234. 14-methyl-3-hydroxy-hexa-decanoyl-ACP hydro-lyase (rxn05381_c), EC 4.2.1.0
   14-methyl-3-hydroxy-hexa-decanoyl-ACP -> H2O + 14-methyl-trans-hexa-dec-2-enoyl-ACP  (cytosol)

235. 14-methyl-trans-hexa-dec-2-enoyl-ACP:NAD+ oxidoreductase (A-specific) (rxn05438_c), EC 1.3.1.0
   NADH + H+ + 14-methyl-trans-hexa-dec-2-enoyl-ACP -> NAD + 14-methyl-hexa-decanoyl-ACP  (cytosol)

236. 14-methyl-hexa-decanoyl-ACP:[acyl-carrier-protein] transferase (rxn05452_c), EC 2.3.1.0
   CoA + 2 H+ + 14-methyl-hexa-decanoyl-ACP -> fa12coa + ACP  (cytosol)

237. 6-methyl-octanoyl-ACP:malonyl-[acyl-carrier-protein] C-acyltransferase (decarboxylating) (rxn05367_c), EC 2.3.1.0
   Malonyl-acyl-carrierprotein- + 6-methyl-octanoyl-ACP -> CO2 + ACP + 8-methyl-3-oxo-decanoyl-ACP  (cytosol)

238. 8-methyl-3-oxo-decanoyl-ACP:NADP+ oxidoreductase (rxn05368_c), EC 1.1.1.0
   NADPH + H+ + 8-methyl-3-oxo-decanoyl-ACP -> NADP + 8-methyl-3-hydroxy-decanoyl-ACP  (cytosol)

239. 8-methyl-3-hydroxy-decanoyl-ACP hydro-lyase (rxn05369_c), EC 4.2.1.0
   8-methyl-3-hydroxy-decanoyl-ACP -> H2O + 8-methyl-trans-dec-2-enoyl-ACP  (cytosol)

240. 8-methyl-trans-dec-2-enoyl-ACP:NAD+ oxidoreductase (A-specific) (rxn05435_c), EC 1.3.1.0
   NADH + H+ + 8-methyl-trans-dec-2-enoyl-ACP -> NAD + 8-methyl-decanoyl-ACP  (cytosol)

241. 4-methyl-hexanoyl-ACP:malonyl-[acyl-carrier-protein] C-acyltransferase (decarboxylating) (rxn05363_c), EC 2.3.1.0
   Malonyl-acyl-carrierprotein- + 4-methyl-hexanoyl-ACP -> CO2 + ACP + 6-methyl-3-oxo-octanoyl-ACP  (cytosol)

242. 6-methyl-3-oxo-octanoyl-ACP:NADP+ oxidoreductase (rxn05364_c), EC 1.1.1.0
   NADPH + H+ + 6-methyl-3-oxo-octanoyl-ACP -> NADP + 6-methyl-3-hydroxy-octanoyl-ACP  (cytosol)

243. 6-methyl-3-hydroxy-octanoyl-ACP hydro-lyase (rxn05365_c), EC 4.2.1.0
   6-methyl-3-hydroxy-octanoyl-ACP -> H2O + 6-methyl-trans-oct-2-enoyl-ACP  (cytosol)

244. 6-methyl-trans-oct-2-enoyl-ACP:NAD+ oxidoreductase (A-specific) (rxn05434_c), EC 1.3.1.0
   NADH + H+ + 6-methyl-trans-oct-2-enoyl-ACP -> NAD + 6-methyl-octanoyl-ACP  (cytosol)

245. 4-methyl-3-oxo-hexanoyl-ACP:NADP+ oxidoreductase (rxn05360_c), EC 1.1.1.0
   NADPH + H+ + 4-methyl-3-oxo-hexanoyl-ACP -> NADP + 4-methyl-3-hydroxy-hexanoyl-ACP  (cytosol)

246. 4-methyl-3-hydroxy-hexanoyl-ACP hydro-lyase (rxn05361_c), EC 4.2.1.0
   4-methyl-3-hydroxy-hexanoyl-ACP -> H2O + 4-methyl-trans-hex-2-enoyl-ACP  (cytosol)

247. 4-methyl-trans-hex-2-enoyl-ACP:NAD+ oxidoreductase (A-specific) (rxn05433_c), EC 1.3.1.0
   NADH + H+ + 4-methyl-trans-hex-2-enoyl-ACP -> NAD + 4-methyl-hexanoyl-ACP  (cytosol)

248. stearoyl-UDP-glucosyltransferase (monoglucosyl) (rxn10282_c)
   UDP-glucose + 1,2-Diacyl-sn-glycerol dioctadecanoyl -> UDP + Monoglucosyl-1,2 distearoylglycerol  (cytosol)

249. stearoyl-UDP-glucosyltransferase (diglucosyl) (rxn10273_c)
   UDP-glucose + Monoglucosyl-1,2 distearoylglycerol -> UDP + Diglucosyl-1,2 distearoylglycerol  (cytosol)

250. stearoyl-lipoteichoic acid synthesis (n=24), linked, unsubstituted (rxn10291_c), EC 2.7.8.12
   24 CDPglycerol + Diglucosyl-1,2 distearoylglycerol <-> 24 CMP + 24 H+ + Stearoyllipoteichoic acid (n=24), linked, unsubstituted  (cytosol)
   Genes: 216463_._3_._peg_._1188

251. stearoyl-lipoteichoic acid synthesis (n=24), linked, glucose substituted (rxn10300_c), EC 2.4.1.52
   24 UDP-glucose + Stearoyllipoteichoic acid (n=24), linked, unsubstituted <-> 24 UDP + Stearoyllipoteichoic acid (n=24), linked, glucose substituted  (cytosol)
   Genes: 216463_._3_._peg_._1418

252. stearoyl-lipoteichoic acid synthesis (n=24), unlinked, D-alanine substituted (rxn10318_c)
   24 ATP + 24 D-Alanine + Stearoyllipoteichoic acid (n=24), linked, unsubstituted -> 24 PPi + 24 AMP + 48 H+ + Stearoyllipoteichoic acid (n=24), linked, D-alanine substituted  (cytosol)
   Genes: 216463_._3_._peg_._1214

253. stearoyl-lipoteichoic acid synthesis (n=24), linked, N-acetylglucosamine substituted (rxn10309_c), EC 2.7.8.-
   24 UDP-N-acetylglucosamine + Stearoyllipoteichoic acid (n=24), linked, unsubstituted -> 24 UDP + Stearoyllipoteichoic acid (n=24), linked, N-acetyl-D-glucosamine  (cytosol)

254. 2-octaprenyl-6-methoxyphenol hydroxylase (rxn12224_c)
   O2 + 2-Octaprenyl-6-methoxyphenol -> H2O + 2-Octaprenyl-6-methoxy-1,4-benzoquinone  (cytosol)

255. 2-octaprenylphenol hydroxylase (rxn12225_c)
   O2 + 2 2-Octaprenylphenol -> 2 2-Octaprenyl-6-hydroxyphenol  (cytosol)

256. anteisoheptadecanoyl-UDP-glucosyltransferase (monoglucosyl) (rxn10284_c)
   UDP-glucose + 1,2-Dianteisoheptadecanoyl-sn-glycerol -> UDP + Monoglucosyl-1,2 dianteisoheptadecanoylglycerol  (cytosol)

257. anteisoheptadecanoyl-UDP-glucosyltransferase (diglucosyl) (rxn10275_c)
   UDP-glucose + Monoglucosyl-1,2 dianteisoheptadecanoylglycerol -> UDP + Diglucosyl-1,2 dianteisoheptadecanoylglycerol  (cytosol)

258. anteisoheptadecanoyl-lipoteichoic acid synthesis (n=24), linked, unsubstituted (rxn10293_c), EC 2.7.8.12
   24 CDPglycerol + Diglucosyl-1,2 dianteisoheptadecanoylglycerol <-> 24 CMP + 24 H+ + Anteisoheptadecanoyllipoteichoic acid (n=24), linked, unsubstituted  (cytosol)
   Genes: 216463_._3_._peg_._1188

259. anteisoheptadecanoyl-lipoteichoic acid synthesis (n=24), linked, glucose substituted (rxn10302_c), EC 2.4.1.52
   24 UDP-glucose + Anteisoheptadecanoyllipoteichoic acid (n=24), linked, unsubstituted <-> 24 UDP + Anteisoheptadecanoyllipoteichoic acid (n=24), linked, glucose substituted  (cytosol)
   Genes: 216463_._3_._peg_._1418

260. anteisoheptadecanoyl-lipoteichoic acid synthesis (n=24), unlinked, D-alanine substituted (rxn10320_c)
   24 ATP + 24 D-Alanine + Anteisoheptadecanoyllipoteichoic acid (n=24), linked, unsubstituted -> 24 PPi + 24 AMP + 48 H+ + Anteisoheptadecanoyllipoteichoic acid (n=24), linked, D-alanine substituted  (cytosol)
   Genes: 216463_._3_._peg_._1214

261. anteisoheptadecanoyl-lipoteichoic acid synthesis (n=24), linked, N-acetylglucosamine substituted (rxn10311_c), EC 2.7.8.-
   24 UDP-N-acetylglucosamine + Anteisoheptadecanoyllipoteichoic acid (n=24), linked, unsubstituted -> 24 UDP + Anteisoheptadecanoyllipoteichoic acid (n=24), linked, N-acetyl-D-glucosamine  (cytosol)

262. Adenosine 3',5'-bisphosphate 3'-phosphohydrolase (rxn00137_c), EC 3.1.3.7
   H2O + Adenosine 3-5-bisphosphate -> Phosphate + AMP  (cytosol)

263. Lysophospholipase L2 (2-acylglycerophosphoethanolamine, n-C18:0) (rxn08843_c), EC 3.1.1.5
   H+ + Glycerophosphoethanolamine + ocdca -> H2O + 2-Acyl-sn-glycero-3-phosphoethanolamine (n-C18:0)  (cytosol)

264. Phospholipase A1 (phosphatidylethanolamine, n-C18:0) (periplasm) (rxn09135_c), EC 3.1.1.32
   H+ + ocdca + 2-Acyl-sn-glycero-3-phosphoethanolamine (n-C18:0) -> H2O + phosphatidylethanolamine dioctadecanoyl  (cytosol)

265. Lysophospholipase L1 (2-acylglycerophosphoglycerol, n-C18:0) (periplasm) (rxn08815_c), EC 3.1.1.5
   H+ + ocdca + Glycerophosphoglycerol -> H2O + 1-Acyl-sn-glycero-3-phosphoglycerol octadecanoyl  (cytosol)

266. Phospholipase A2 (phosphatidylglycerol, n-C18:0) (periplasm) (rxn09163_c), EC 3.1.1.4
   H+ + ocdca + 1-Acyl-sn-glycero-3-phosphoglycerol octadecanoyl -> H2O + Phosphatidylglycerol dioctadecanoyl  (cytosol)

267. stearoyl-cardiolipin synthase (rxn10336_c)
   2 Phosphatidylglycerol dioctadecanoyl -> Glycerol + Stearoylcardiolipin (B. subtilis)  (cytosol)

268. isoheptadecanoyl-UDP-glucosyltransferase (monoglucosyl) (rxn10283_c)
   UDP-glucose + 1,2-Diisoheptadecanoyl-sn-glycerol -> UDP + Monoglucosyl-1,2 diisoheptadecanoylglycerol  (cytosol)

269. isoheptadecanoyl-UDP-glucosyltransferase (diglucosyl) (rxn10274_c)
   UDP-glucose + Monoglucosyl-1,2 diisoheptadecanoylglycerol -> UDP + Diglucosyl-1,2 diisoheptadecanoylglycerol  (cytosol)

270. isoheptadecanoyl-lipoteichoic acid synthesis (n=24), linked, unsubstituted (rxn10292_c), EC 2.7.8.12
   24 CDPglycerol + Diglucosyl-1,2 diisoheptadecanoylglycerol <-> 24 CMP + 24 H+ + Isoheptadecanoyllipoteichoic acid (n=24), linked, unsubstituted  (cytosol)
   Genes: 216463_._3_._peg_._1188

271. isoheptadecanoyl-lipoteichoic acid synthesis (n=24), linked, glucose substituted (rxn10301_c), EC 2.4.1.52
   24 UDP-glucose + Isoheptadecanoyllipoteichoic acid (n=24), linked, unsubstituted <-> 24 UDP + Isoheptadecanoyllipoteichoic acid (n=24), linked, glucose substituted  (cytosol)
   Genes: 216463_._3_._peg_._1418

272. isoheptadecanoyl-lipoteichoic acid synthesis (n=24), unlinked, D-alanine substituted (rxn10319_c)
   24 ATP + 24 D-Alanine + Isoheptadecanoyllipoteichoic acid (n=24), linked, unsubstituted -> 24 PPi + 24 AMP + 48 H+ + Isoheptadecanoyllipoteichoic acid (n=24), linked, D-alanine substituted  (cytosol)
   Genes: 216463_._3_._peg_._1214

273. isoheptadecanoyl-lipoteichoic acid synthesis (n=24), linked, N-acetylglucosamine substituted (rxn10310_c), EC 2.7.8.-
   24 UDP-N-acetylglucosamine + Isoheptadecanoyllipoteichoic acid (n=24), linked, unsubstituted -> 24 UDP + Isoheptadecanoyllipoteichoic acid (n=24), linked, N-acetyl-D-glucosamine  (cytosol)

274. S-Adenosyl-L-methionine:unsaturated-phospholipid methyltransferase (methenylating) (rxn06372_c), EC 2.1.1.16
   S-Adenosyl-L-methionine + Phospholipid olefinic fatty acid <-> S-Adenosyl-homocysteine + H+ + Phospholipid methylene fatty acid  (cytosol)
   Genes: 216463_._3_._peg_._1010

275. S-adenosylmethione:2-demthylmenaquinone methyltransferase (menaquinone 7) (rxn13661_c)
   S-Adenosyl-homocysteine + H+ + Menaquinone 7 -> S-Adenosyl-L-methionine + 2dmmq7  (cytosol)

276. 1,4-dihydroxy-2-naphthoate octaprenyltransferase (rxn05267_c)
   NADH + CO2 + PPi + H+ + 2dmmq7 -> NAD + 1-4-Dihydroxy-2-naphthoate + all-trans-Heptaprenyl diphosphate  (cytosol)